One subsystem of Skeletal Muscle ['T1(81365)'] (ACabbia/tissueModels-distance), a genome-scale metabolic model of an organism or community that the file does not name: 7 reactions and 15 genes.
The model file names no subsystems; reactions are grouped by the subsystem or pathway that their identifiers have in BiGG, VMH, KEGG or MetaCyc, so a group may be only a fragment of its pathway.

1. 5-Hydroxyindoleacetaldehyde:oxygen oxidoreductase, EC 1.2.3.1
   (5-hydroxyindol-3-yl)acetaldehyde + H2O + dioxygen => (5-hydroxyindol-3-yl)acetic acid + hydrogen peroxide + H+  (cytoplasm)
   Genes: HGNC:553

2. 3-hydroxyacyl-CoA dehydrogenase (acetoacetyl-CoA) (mitochondria), EC 1.1.1.35
   acetoacetyl-CoA(4-) + H+ + NADH(2-) <=> (S)-3-hydroxybutanoyl-CoA(4-) + NAD(1-)  (mitochondrion)
   Genes: HGNC:4799 or HGNC:4800 or (HGNC:4801 and HGNC:4803)

3. 3-hydroxyacyl-CoA dehydratase (3-hydroxybutanoyl-CoA) (mitochondria), EC 4.2.1.150, 4.2.1.17, 4.2.1.55
   (S)-3-hydroxybutanoyl-CoA(4-) <=> crotonoyl-CoA(4-) + H2O  (mitochondrion)
   Genes: HGNC:3151 or (HGNC:4801 and HGNC:4803) or HGNC:890

4. 3-hydroxyacyl-CoA dehydrogenase (acetoacetyl-CoA) (peroxisome), EC 1.1.1.35
   acetoacetyl-CoA(4-) + H+ + NADH(2-) <=> (S)-3-hydroxybutanoyl-CoA(4-) + NAD(1-)  (peroxisome)
   Genes: HGNC:3247 or HGNC:5213

5. 3-hydroxyacyl-CoA dehydratase (3-hydroxybutanoyl-CoA) (perioxisome), EC 4.2.1.150, 4.2.1.17, 4.2.1.55
   (S)-3-hydroxybutanoyl-CoA(4-) <=> crotonoyl-CoA(4-) + H2O  (peroxisome)
   Genes: HGNC:3149 or HGNC:3247

6. L-Tryptophan,tetrahydrobiopterin:oxygen oxidoreductase (5-hydroxylating)
   dioxygen + 5,6,7,8-tetrahydrobiopterin + L-tryptophan => 5-hydroxy-L-tryptophan + 4a-hydroxytetrahydrobiopterin  (cytoplasm)
   Genes: HGNC:12008 or HGNC:20692

7. RE2443
   3-hydroxykynurenine-O-beta-D-glucoside + glutathionate(1-) <=> glutathionyl-3-hydroxykynurenine glucoside + H2O  (mitochondrion)
   Genes: HGNC:16906 or HGNC:4643 or HGNC:7061

Subsystem: Tryptophan metabolism